SRR9206461.asm1 (Gibbons-Lab/2021_microbiome_course_data): Pyrimidine catabolism
Organism: an organism or community that the file does not name
4 reactions and 2 genes.
The model file names no subsystems; reactions are grouped by the subsystem or pathway that their identifiers have in BiGG, VMH, KEGG or MetaCyc, so a group may be only a fragment of its pathway.

- 5,6-Dihydrothymine + H2O -> 3-Ureidoisobutyrate + H+ in the cytosol. Dihydropyrimidinase (dihydrothymine) (EC 3.5.2.2), encoded by k141_59_45.
- 3-Ureidoisobutyrate + H2O + 2 H+ -> D-3-Amino-isobutanoate + CO2 + Ammonium in the cytosol. Beta-ureidopropionase (D-3-amino-isobutanoate forming), no gene assigned.
- 5,6-dihydrouracil + NADP+ <-> H+ + NADPH + Uracil in the cytosol. Dihydrouracil dehydrogenase (NADP) (EC 1.3.1.2), encoded by k141_59_41.
- 5,6-Dihydrothymine + NADP+ <-> H+ + NADPH + Thymine in the cytosol. Dihydrothymin dehydrogenase (NADP) (EC 1.3.1.2), encoded by k141_59_41.